One subsystem of 28025.291 (emmamglass/ProbioticsAndWomensHealth), a genome-scale metabolic model of Bifidobacterium animalis: 3 reactions and 2 genes.
The model file names no subsystems; reactions are grouped by the subsystem or pathway that their identifiers have in BiGG, VMH, KEGG or MetaCyc, so a group may be only a fragment of its pathway.
Identifiers like bla:BLA_0358 are KEGG genes, often of other species, which seem to stand in for this genome's matching genes.

1. butanal dehydrogenase, EC 1.2.1.10, 1.2.1.57, 1.2.1.87
   Butanal + NAD + CoA ⇌ Butyryl-CoA + NADH + H+  (cytosol)
   Genes: bla:BLA_0358

2. (R,R)-Butane-2,3-diol:NAD+ oxidoreductase, EC 1.1.1.4
   BDOH + NAD ⇌ ACTN + NADH + H+  (cytosol)
   Genes: magq:MGMAQ_3692

3. (R)-Acetoin:NAD+ oxidoreductase, EC 1.1.1.303
   (-)-acetoin + NAD ⇌ DTYL + NADH + H+  (cytosol)
   Genes: magq:MGMAQ_3692

Subsystem: Butanoate metabolism